AGORA2 Escherichia coli 1 2264: Toluene degradation
Organism: Escherichia coli 1 2264
4 reactions and 4 genes.

1. (3S)-3-Hydroxyacyl-CoA:NAD+ oxidoreductase (3HACOAOR)
   (Hydroxymethylphenyl)succinyl-CoA + NAD+ <-> Benzoylsuccinyl-CoA + H+ + NADH  (cytosol)
   Genes: EC12264_RS18510 or EC12264_RS09765

2. 3-Methylbenzaldehyde: NADP+ Oxidoreductase (3MBALDOR)
   3-Methylbenzaldehyde + H2O + NADP+ <-> 2 H+ + m-toluate + NADPH  (cytosol)
   Genes: WP_000637158.1

3. benzaldehyde:NADP+ oxidoreductase (BZALDOR)
   Benzaldehyde + H2O + NADP+ <-> benzoate + 2 H+ + NADPH  (cytosol)
   Genes: WP_000637158.1

4. 4-Carboxymethyl-4-methylbut-2-en-1,4-olide methylmutase (CMMBMM)
   4-Methylmuconolactone <-> 3-Methylmuconolactone  (cytosol)
   Genes: WP_001295318.1